OptFlux repository model iAF692: Oxidative Phosphorylation
Organism: an organism that the file does not name
5 reactions.
The model file names no subsystems; reactions are grouped by the subsystem or pathway that their identifiers have in BiGG, VMH, KEGG or MetaCyc, so a group may be only a fragment of its pathway.

1. nitrite Reductase NADH, EC 1.7.1.15, 1.7.1.4
   5 H+ + 3 NADH + Nitrite → 2 H2O + 3 NAD+ + Ammonium  (cytosol)

2. thioredoxin reductase NADPH, EC 1.6.4.5, 1.8.1.9
   H+ + NADPH + Oxidized thioredoxin → NADP+ + Reduced thioredoxin  (cytosol)

3. polyphosphate kinase
   ATP + Diphosphate → ADP + Inorganic triphosphate  (cytosol)

4. ATP synthase four protons for one ATP, EC 3.6.3.14
   ADP [cytosol] + Phosphate [cytosol] + 4 H+ [extracellular] ⇌ ATP [cytosol] + 3 H+ [cytosol] + H2O [cytosol]

5. calcium transport via ABC system, EC 3.6.3, 3.6.3.8
   ATP [cytosol] + H2O [cytosol] + Calcium [extracellular] → ADP [cytosol] + Calcium [cytosol] + H+ [cytosol] + Phosphate [cytosol]